Fatty acid metabolism - Vogesella sp. XCS3
KEGG pathway vox01212
Organism: Vogesella sp. XCS3 (Prokaryotes > Bacteria > Betaproteobacteria > Vogesella)
The steps and any description are KEGG's general ones. This genome's genes are matched to them by orthology.
Only part of this genome's gene assignments is listed here.
Class: Pathway map

## Fatty acid biosynthesis, elongation (module M00083, complete in this genome)
1. Acetyl-[acyl-carrier protein] + Malonyl-[acyl-carrier protein] => Acetoacetyl-[acp]. Acetyl-[acyl-carrier protein] + Malonyl-[acyl-carrier protein] <=> Acetoacetyl-[acp] + CO2 + Acyl-carrier protein (R04355, EC 2.3.1.179). Catalysed by 3-oxoacyl-[acyl-carrier-protein] synthase II: fabF (LCH97_00030).
2. Acetoacetyl-[acp] => (3R)-3-Hydroxybutanoyl-[acyl-carrier protein]. (3R)-3-Hydroxybutanoyl-[acyl-carrier protein] + NADP+ <=> Acetoacetyl-[acp] + NADPH + H+ (R04533, EC 1.1.1.100). Catalysed by 3-oxoacyl-[acyl-carrier protein] reductase: fabG (LCH97_00020), fabG (LCH97_16915).
3. (3R)-3-Hydroxybutanoyl-[acyl-carrier protein] => But-2-enoyl-[acyl-carrier protein]. (3R)-3-Hydroxybutanoyl-[acyl-carrier protein] <=> But-2-enoyl-[acyl-carrier protein] + H2O (R04428, EC 4.2.1.59). Catalysed by 3-hydroxyacyl-[acyl-carrier-protein] dehydratase: fabZ (LCH97_04020).
4. But-2-enoyl-[acyl-carrier protein] => Butyryl-[acp]. Butyryl-[acp] + NAD+ <=> But-2-enoyl-[acyl-carrier protein] + NADH + H+ (R04429, EC 1.3.1.9). Catalysed by enoyl-[acyl-carrier protein] reductase I: fabI (LCH97_06040), fabI (LCH97_09020). Alternatively: Butyryl-[acp] + NADP+ <=> But-2-enoyl-[acyl-carrier protein] + NADPH + H+ (R04430, EC 1.3.1.10). Catalysed by enoyl-[acyl-carrier protein] reductase I: fabI.
5. Butyryl-[acp] + Malonyl-[acyl-carrier protein] => 3-Oxohexanoyl-[acp]. Butyryl-[acp] + Malonyl-[acyl-carrier protein] <=> 3-Oxohexanoyl-[acp] + CO2 + Acyl-carrier protein (R04952, EC 2.3.1.179). Catalysed by 3-oxoacyl-[acyl-carrier-protein] synthase II: fabF.
6. 3-Oxohexanoyl-[acp] => (3R)-3-Hydroxyhexanoyl-[acyl-carrier protein]. (3R)-3-Hydroxyhexanoyl-[acyl-carrier protein] + NADP+ <=> 3-Oxohexanoyl-[acp] + NADPH + H+ (R04953, EC 1.1.1.100). Catalysed by 3-oxoacyl-[acyl-carrier protein] reductase: fabG.
7. (3R)-3-Hydroxyhexanoyl-[acyl-carrier protein] => trans-Hex-2-enoyl-[acp]. (3R)-3-Hydroxyhexanoyl-[acyl-carrier protein] <=> trans-Hex-2-enoyl-[acp] + H2O (R04954, EC 4.2.1.59). Catalysed by 3-hydroxyacyl-[acyl-carrier-protein] dehydratase: fabZ.
8. trans-Hex-2-enoyl-[acp] => Hexanoyl-[acp]. Hexanoyl-[acp] + NAD+ <=> trans-Hex-2-enoyl-[acp] + NADH + H+ (R04955, EC 1.3.1.9). Catalysed by enoyl-[acyl-carrier protein] reductase I: fabI. Alternatively: Hexanoyl-[acp] + NADP+ <=> trans-Hex-2-enoyl-[acp] + NADPH + H+ (R04956, EC 1.3.1.10). Catalysed by enoyl-[acyl-carrier protein] reductase I: fabI.
9. Hexanoyl-[acp] + Malonyl-[acyl-carrier protein] => 3-Oxooctanoyl-[acp]. Hexanoyl-[acp] + Malonyl-[acyl-carrier protein] <=> 3-Oxooctanoyl-[acp] + CO2 + Acyl-carrier protein (R04957, EC 2.3.1.179). Catalysed by 3-oxoacyl-[acyl-carrier-protein] synthase II: fabF.
10. 3-Oxooctanoyl-[acp] => (3R)-3-Hydroxyoctanoyl-[acyl-carrier protein]. (3R)-3-Hydroxyoctanoyl-[acyl-carrier protein] + NADP+ <=> 3-Oxooctanoyl-[acp] + NADPH + H+ (R04536, EC 1.1.1.100). Catalysed by 3-oxoacyl-[acyl-carrier protein] reductase: fabG.
11. (3R)-3-Hydroxyoctanoyl-[acyl-carrier protein] => trans-Oct-2-enoyl-[acp]. (3R)-3-Hydroxyoctanoyl-[acyl-carrier protein] <=> trans-Oct-2-enoyl-[acp] + H2O (R04537, EC 4.2.1.59). Catalysed by 3-hydroxyacyl-[acyl-carrier-protein] dehydratase: fabZ.
12. trans-Oct-2-enoyl-[acp] => Octanoyl-[acp]. Octanoyl-[acp] + NAD+ <=> trans-Oct-2-enoyl-[acp] + NADH + H+ (R04958, EC 1.3.1.9). Catalysed by enoyl-[acyl-carrier protein] reductase I: fabI. Alternatively: Octanoyl-[acp] + NADP+ <=> trans-Oct-2-enoyl-[acp] + NADPH + H+ (R04959, EC 1.3.1.10). Catalysed by enoyl-[acyl-carrier protein] reductase I: fabI.
13. Octanoyl-[acp] + Malonyl-[acyl-carrier protein] => 3-Oxodecanoyl-[acp]. Octanoyl-[acp] + Malonyl-[acyl-carrier protein] <=> 3-Oxodecanoyl-[acp] + CO2 + Acyl-carrier protein (R04960, EC 2.3.1.179). Catalysed by 3-oxoacyl-[acyl-carrier-protein] synthase II: fabF.
14. 3-Oxodecanoyl-[acp] => (3R)-3-Hydroxydecanoyl-[acyl-carrier protein]. (3R)-3-Hydroxydecanoyl-[acyl-carrier protein] + NADP+ <=> 3-Oxodecanoyl-[acp] + NADPH (R04534, EC 1.1.1.100). Catalysed by 3-oxoacyl-[acyl-carrier protein] reductase: fabG.
15. (3R)-3-Hydroxydecanoyl-[acyl-carrier protein] => trans-Dec-2-enoyl-[acp]. (3R)-3-Hydroxydecanoyl-[acyl-carrier protein] <=> trans-Dec-2-enoyl-[acp] + H2O (R04535, EC 4.2.1.59). Catalysed by 3-hydroxyacyl-[acyl-carrier-protein] dehydratase: fabZ.
16. trans-Dec-2-enoyl-[acp] => Decanoyl-[acp]. Decanoyl-[acp] + NAD+ <=> trans-Dec-2-enoyl-[acp] + NADH + H+ (R04961, EC 1.3.1.9). Catalysed by enoyl-[acyl-carrier protein] reductase I: fabI. Alternatively: Decanoyl-[acp] + NADP+ <=> trans-Dec-2-enoyl-[acp] + NADPH + H+ (R04962, EC 1.3.1.10). Catalysed by enoyl-[acyl-carrier protein] reductase I: fabI.
17. Decanoyl-[acp] + Malonyl-[acyl-carrier protein] => 3-Oxododecanoyl-[acp]. Decanoyl-[acp] + Malonyl-[acyl-carrier protein] <=> 3-Oxododecanoyl-[acp] + CO2 + Acyl-carrier protein (R04963, EC 2.3.1.179). Catalysed by 3-oxoacyl-[acyl-carrier-protein] synthase II: fabF.
18. 3-Oxododecanoyl-[acp] => (3R)-3-Hydroxydodecanoyl-[acyl-carrier protein]. (3R)-3-Hydroxydodecanoyl-[acyl-carrier protein] + NADP+ <=> 3-Oxododecanoyl-[acp] + NADPH + H+ (R04964, EC 1.1.1.100). Catalysed by 3-oxoacyl-[acyl-carrier protein] reductase: fabG.
19. (3R)-3-Hydroxydodecanoyl-[acyl-carrier protein] => trans-Dodec-2-enoyl-[acp]. (3R)-3-Hydroxydodecanoyl-[acyl-carrier protein] <=> trans-Dodec-2-enoyl-[acp] + H2O (R04965, EC 4.2.1.59). Catalysed by 3-hydroxyacyl-[acyl-carrier-protein] dehydratase: fabZ.
20. trans-Dodec-2-enoyl-[acp] => Dodecanoyl-[acyl-carrier protein]. Dodecanoyl-[acyl-carrier protein] + NAD+ <=> trans-Dodec-2-enoyl-[acp] + NADH + H+ (R04724, EC 1.3.1.9). Catalysed by enoyl-[acyl-carrier protein] reductase I: fabI. Alternatively: Dodecanoyl-[acyl-carrier protein] + NADP+ <=> trans-Dodec-2-enoyl-[acp] + NADPH + H+ (R04725, EC 1.3.1.10). Catalysed by enoyl-[acyl-carrier protein] reductase I: fabI.
21. Dodecanoyl-[acyl-carrier protein] + Malonyl-[acyl-carrier protein] => 3-Oxotetradecanoyl-[acp]. Dodecanoyl-[acyl-carrier protein] + Malonyl-[acyl-carrier protein] <=> 3-Oxotetradecanoyl-[acp] + CO2 + Acyl-carrier protein (R04726, EC 2.3.1.179). Catalysed by 3-oxoacyl-[acyl-carrier-protein] synthase II: fabF.
22. 3-Oxotetradecanoyl-[acp] => (3R)-3-Hydroxytetradecanoyl-[acyl-carrier protein]. (3R)-3-Hydroxytetradecanoyl-[acyl-carrier protein] + NADP+ <=> 3-Oxotetradecanoyl-[acp] + NADPH + H+ (R04566, EC 1.1.1.100). Catalysed by 3-oxoacyl-[acyl-carrier protein] reductase: fabG.
23. (3R)-3-Hydroxytetradecanoyl-[acyl-carrier protein] => trans-Tetradec-2-enoyl-[acp]. (3R)-3-Hydroxytetradecanoyl-[acyl-carrier protein] <=> trans-Tetradec-2-enoyl-[acp] + H2O (R04568, EC 4.2.1.59). Catalysed by 3-hydroxyacyl-[acyl-carrier-protein] dehydratase: fabZ.
24. trans-Tetradec-2-enoyl-[acp] => Tetradecanoyl-[acp]. Tetradecanoyl-[acp] + NAD+ <=> trans-Tetradec-2-enoyl-[acp] + NADH + H+ (R04966, EC 1.3.1.9). Catalysed by enoyl-[acyl-carrier protein] reductase I: fabI. Alternatively: Tetradecanoyl-[acp] + NADP+ <=> trans-Tetradec-2-enoyl-[acp] + NADPH + H+ (R04967, EC 1.3.1.10). Catalysed by enoyl-[acyl-carrier protein] reductase I: fabI.
25. Tetradecanoyl-[acp] + Malonyl-[acyl-carrier protein] => 3-Oxohexadecanoyl-[acp]. Tetradecanoyl-[acp] + Malonyl-[acyl-carrier protein] <=> 3-Oxohexadecanoyl-[acp] + CO2 + Acyl-carrier protein (R04968, EC 2.3.1.179). Catalysed by 3-oxoacyl-[acyl-carrier-protein] synthase II: fabF.
26. 3-Oxohexadecanoyl-[acp] => (3R)-3-Hydroxypalmitoyl-[acyl-carrier protein]. (3R)-3-Hydroxypalmitoyl-[acyl-carrier protein] + NADP+ <=> 3-Oxohexadecanoyl-[acp] + NADPH + H+ (R04543, EC 1.1.1.100). Catalysed by 3-oxoacyl-[acyl-carrier protein] reductase: fabG.
27. (3R)-3-Hydroxypalmitoyl-[acyl-carrier protein] => trans-Hexadec-2-enoyl-[acp]. (3R)-3-Hydroxypalmitoyl-[acyl-carrier protein] <=> trans-Hexadec-2-enoyl-[acp] + H2O (R04544, EC 4.2.1.59). Catalysed by 3-hydroxyacyl-[acyl-carrier-protein] dehydratase: fabZ.
28. trans-Hexadec-2-enoyl-[acp] => Hexadecanoyl-[acp]. Hexadecanoyl-[acp] + NAD+ <=> trans-Hexadec-2-enoyl-[acp] + NADH + H+ (R04969, EC 1.3.1.9). Catalysed by enoyl-[acyl-carrier protein] reductase I: fabI. Alternatively: Hexadecanoyl-[acp] + NADP+ <=> trans-Hexadec-2-enoyl-[acp] + NADPH + H+ (R04970, EC 1.3.1.10). Catalysed by enoyl-[acyl-carrier protein] reductase I: fabI.

## Further reactions
- (S)-3-Hydroxyhexadecanoyl-CoA <=> 3-Oxopalmitoyl-CoA. (S)-3-Hydroxyhexadecanoyl-CoA + NAD+ <=> 3-Oxopalmitoyl-CoA + NADH + H+ (R04737, EC 1.1.1.35). Catalysed by 3-hydroxyacyl-CoA dehydrogenase: LCH97_03090.
- (S)-3-Hydroxytetradecanoyl-CoA <=> 3-Oxotetradecanoyl-CoA. (S)-3-Hydroxytetradecanoyl-CoA + NAD+ <=> 3-Oxotetradecanoyl-CoA + NADH (R04739, EC 1.1.1.35). Catalysed by 3-hydroxyacyl-CoA dehydrogenase: LCH97_03090.
- (S)-3-Hydroxydodecanoyl-CoA <=> 3-Oxododecanoyl-CoA. (S)-3-Hydroxydodecanoyl-CoA + NAD+ <=> 3-Oxododecanoyl-CoA + NADH + H+ (R04741, EC 1.1.1.35). Catalysed by 3-hydroxyacyl-CoA dehydrogenase: LCH97_03090.
- (S)-Hydroxydecanoyl-CoA <=> 3-Oxodecanoyl-CoA. (S)-Hydroxydecanoyl-CoA + NAD+ <=> 3-Oxodecanoyl-CoA + NADH + H+ (R04743, EC 1.1.1.35). Catalysed by 3-hydroxyacyl-CoA dehydrogenase: LCH97_03090.
- (S)-3-Hydroxyoctanoyl-CoA <=> 3-Oxooctanoyl-CoA. (S)-3-Hydroxyoctanoyl-CoA + NAD+ <=> 3-Oxooctanoyl-CoA + NADH + H+ (R04745, EC 1.1.1.35). Catalysed by 3-hydroxyacyl-CoA dehydrogenase: LCH97_03090.
- (S)-Hydroxyhexanoyl-CoA <=> 3-Oxohexanoyl-CoA. (S)-Hydroxyhexanoyl-CoA + NAD+ <=> 3-Oxohexanoyl-CoA + NADH + H+ (R04748, EC 1.1.1.35). Catalysed by 3-hydroxyacyl-CoA dehydrogenase: LCH97_03090.
- (S)-3-Hydroxybutanoyl-CoA <=> Acetoacetyl-CoA. (S)-3-Hydroxybutanoyl-CoA + NAD+ <=> Acetoacetyl-CoA + NADH + H+ (R01975, EC 1.1.1.35). Catalysed by 3-hydroxyacyl-CoA dehydrogenase: LCH97_03090.
- Acetyl-CoA => Malonyl-CoA. ATP + Acetyl-CoA + HCO3- <=> ADP + Orthophosphate + Malonyl-CoA (R00742, EC 6.4.1.2). Catalysed by acetyl-CoA carboxylase, biotin carboxylase subunit: accC (LCH97_09320); acetyl-CoA carboxylase carboxyl transferase subunit beta: accD (LCH97_02340); acetyl-CoA carboxylase biotin carboxyl carrier protein: accB (LCH97_09315).
- Malonyl-CoA => Malonyl-[acyl-carrier protein]. Malonyl-CoA + Acyl-carrier protein <=> CoA + Malonyl-[acyl-carrier protein] (R01626, EC 2.3.1.39). Catalysed by [acyl-carrier-protein] S-malonyltransferase: fabD (LCH97_00015).
- Hexadecanoic acid => Palmitoyl-CoA. ATP + Hexadecanoic acid + CoA <=> AMP + Palmitoyl-CoA + Diphosphate (R01280, EC 6.2.1.3). Catalysed by long-chain-fatty-acid---CoA ligase: LCH97_01265.
- Hexadecanoyl-[acp] => 3-Oxostearoyl-[acp]. Hexadecanoyl-[acp] + Malonyl-[acyl-carrier protein] <=> 3-Oxostearoyl-[acp] + Acyl-carrier protein + CO2 (R07762, EC 2.3.1.179). Catalysed by 3-oxoacyl-[acyl-carrier-protein] synthase II: fabF.
- 3-Oxostearoyl-[acp] => (3R)-3-Hydroxyoctadecanoyl-[acyl-carrier protein]. 3-Oxostearoyl-[acp] + NADPH + H+ <=> (3R)-3-Hydroxyoctadecanoyl-[acyl-carrier protein] + NADP+ (R07763, EC 1.1.1.100). Catalysed by 3-oxoacyl-[acyl-carrier protein] reductase: fabG.
- (3R)-3-Hydroxyoctadecanoyl-[acyl-carrier protein] => (2E)-Octadecenoyl-[acp]. (3R)-3-Hydroxyoctadecanoyl-[acyl-carrier protein] <=> (2E)-Octadecenoyl-[acp] + H2O (R07764, EC 2.3.1.-, 4.2.1.-). Catalysed by 3-hydroxyacyl-[acyl-carrier-protein] dehydratase: fabZ.
- (2E)-Octadecenoyl-[acp] => Octadecanoyl-[acyl-carrier protein]. (2E)-Octadecenoyl-[acp] + NADH + H+ <=> Octadecanoyl-[acyl-carrier protein] + NAD+ (R07765, EC 1.3.1.9). Catalysed by enoyl-[acyl-carrier protein] reductase I: fabI.

## Modules complete in this genome
- beta-Oxidation, acyl-CoA synthesis (M00086)
- Fatty acid biosynthesis, elongation (M00083)
